Nucleotide interconversion in Escherichia coli O7 K1 str CE10
Subsystem of AGORA2 Escherichia coli O7 K1 str CE10, a genome-scale metabolic model of Escherichia coli O7 K1 str CE10, version 2.01. It holds 77 reactions and 50 genes.

1. 2,3-Cyclic UMP 3-nucleotidohydrolase (23PDE2), EC 3.1.4.16
   2,3-cyclic UMP(1-) + H2O -> 3-UMP(2-) + H+  (cytosol)
   Genes: CE10_RS25545

2. 2,3-Cyclic CMP 3-nucleotidohydrolase (23PDE4), EC 3.1.4.16
   2,3-Cyclic CMP + H2O -> 3-cmp + H+  (cytosol)
   Genes: CE10_RS25545

3. 2,3-Cyclic AMP 3-nucleotidohydrolase (23PDE7), EC 3.1.4.16
   2,3-Cyclic AMP + H2O -> 3-AMP(2-) + H+  (cytosol)
   Genes: CE10_RS25545

4. 2,3-Cyclic GMP 3-nucleotidohydrolase (23PDE9), EC 3.1.4.16
   2,3-Cyclic GMP + H2O -> 3-GMP + H+  (cytosol)
   Genes: CE10_RS25545

5. Adenylate Kinase (ADK1), EC 2.7.4.3
   AMP + ATP <-> 2 ADP  (cytosol)
   Genes: 1072459.4.457_17.peg

6. adenylate kinase (Inorganic triphosphate) (ADK2), EC 2.7.4.3
   AMP + triphosphate(5-) <-> ADP + Diphosphate  (cytosol)
   Genes: CE10_RS02320

7. Adentylate Kinase (GTP) (ADK3), EC 2.7.4.10, 2.7.4.4
   AMP + GTP <-> ADP + GDP  (cytosol)
   Genes: 1072459.4.457_17.peg

8. Adenylate Cyclase (ADNCYC), EC 4.6.1.1
   ATP -> 3,5-cyclic AMP(1-) + Diphosphate  (cytosol)
   Genes: (CE10_RS22975 or CE10_RS18580) or (CE10_RS18580 or CE10_RS22975)

9. ADPribose Diphosphatase (ADPRDP), EC 3.6.1.13
   ADPribose + H2O -> AMP + 2 H+ + alpha-D-Ribose 5-phosphate  (cytosol)
   Genes: CE10_RS18475

10. AMP nucleosidase (AMPN), EC 3.2.2.4
   AMP + H2O -> Adenine + alpha-D-Ribose 5-phosphate  (cytosol)
   Genes: CE10_RS11840

11. adenine deaminase (ADD), EC 3.5.4.2
   Adenine + H2O + H+ -> Hypoxanthine + Ammonium  (cytosol)
   Genes: CE10_RS22220

12. hypoxanthine dehydrogenase (HXAND), EC 1.17.1.4
   H2O + Hypoxanthine + NAD+ -> H+ + NADH + Xanthine  (cytosol)
   Genes: CE10_RS17150 or CE10_RS17155 or CE10_RS17160

13. Purine-Nucleoside Phosphorylase (Xanthosine) (PUNP7), EC 2.4.2.-, 2.4.2.1
   phosphate + xanthosine <-> alpha-D-Ribose 1-phosphate + Xanthine  (cytosol)
   Genes: CE10_RS26710 or CE10_RS14485

14. Purine-Nucleoside Phosphorylase (Adenosine) (PUNP1), EC 2.4.2.1
   Adenosine + phosphate <-> Adenine + alpha-D-Ribose 1-phosphate  (cytosol)
   Genes: CE10_RS26710 or CE10_RS14485

15. Ap4A hydrolase (AP4AH), EC 3.6.1.41
   P(1),P(4)-bis(5-adenosyl) tetraphosphate(4-) + H2O -> 2 ADP + 2 H+  (cytosol)
   Genes: CE10_RS00295

16. 3, 5-Bisphosphate Nucleotidase (BPNT), EC 3.1.3.7, 3.1.3.97
   H2O + adenosine 3,5-bismonophosphate(4-) -> AMP + phosphate  (cytosol)
   Genes: CE10_RS25550

17. ATPcytidine 5-Phosphotransferase (CYTDK1), EC 2.7.1.213, 2.7.1.48
   ATP + Cytidine -> ADP + CMP + H+  (cytosol)
   Genes: CE10_RS12410

18. cytidine kinase (GTP) (CYTDK2), EC 2.7.1.213, 2.7.1.48
   Cytidine + GTP -> CMP + GDP + H+  (cytosol)
   Genes: CE10_RS12410

19. Cytidylate Kinase (CMP) (CYTK1), EC 2.7.4.14, 2.7.4.25
   ATP + CMP <-> ADP + CDP  (cytosol)
   Genes: CE10_RS04885

20. adenylate kinase (CTP) (ADK5)
   AMP + CTP <-> ADP + CDP  (cytosol)
   Genes: 1072459.4.457_17.peg

21. Nucleoside-Diphosphate Kinase (ATP:CDP) (NDPK3), EC 2.7.4.6
   ATP + CDP <-> ADP + CTP  (cytosol)
   Genes: CE10_RS15295

22. dCTP deaminase (DCTPD2), EC 3.5.4.13
   CTP + H2O + H+ -> Ammonium + UTP  (cytosol)
   Genes: CE10_RS12405

23. CTP Synthase (NH3) (CTPS1), EC 6.3.4.2
   ATP + Ammonium + UTP -> ADP + CTP + 2 H+ + phosphate  (cytosol)
   Genes: CE10_RS16595

24. ribonucleoside-triphosphate reductase (CTP) (RNTR3), EC 1.17.4.2
   CTP + Reduced thioredoxin -> dCTP + H2O + Oxidized thioredoxin  (cytosol)
   Genes: CE10_RS25665

25. adenylate kinase (dCTP) (ADK8)
   AMP + dCTP <-> ADP + dCDP  (cytosol)
   Genes: 1072459.4.457_17.peg

26. Cytidylate Kinase (dCMP) (CYTK2), EC 2.7.4.13, 2.7.4.14, 2.7.4.25
   ATP + dCMP <-> ADP + dCDP  (cytosol)
   Genes: CE10_RS04885

27. Nucleoside-Diphosphate Kinase (ATP:dCDP) (NDPK7), EC 2.7.4.6
   ATP + dCDP <-> ADP + dCTP  (cytosol)
   Genes: CE10_RS15295

28. dCTP deaminase (DCTPD), EC 3.5.4.13
   dCTP + H2O + H+ -> dUTP + Ammonium  (cytosol)
   Genes: CE10_RS12405

29. adenylate kinase (dUTP) (ADK11)
   AMP + dUTP <-> ADP + dUDP  (cytosol)
   Genes: 1072459.4.457_17.peg

30. Nucleoside-Diphosphate Kinase (ATP:dUDP) (NDPK6), EC 2.7.4.6
   ATP + dUDP <-> ADP + dUTP  (cytosol)
   Genes: CE10_RS15295

31. UTPcytidine 5-phosphotransferase (CYTDK4), EC 2.7.1.48
   Cytidine + UTP -> CMP + H+ + UDP  (cytosol)
   Genes: CE10_RS12410

32. Nucleoside-Diphosphate Kinase (ATP:UDP) (NDPK2), EC 2.7.4.6
   ATP + UDP <-> ADP + UTP  (cytosol)
   Genes: 1072459.4.2993_16.peg

33. ribonucleoside-triphosphate reductase (UTP) (RNTR4), EC 1.17.4.2
   Reduced thioredoxin + UTP -> dUTP + H2O + Oxidized thioredoxin  (cytosol)
   Genes: CE10_RS25665

34. Uridine triphosphate:AMP phosphotransferase (UTPATPT), EC 2.7.4.10
   AMP + UTP <-> ADP + UDP  (cytosol)
   Genes: 1072459.4.457_17.peg

35. Ribonucleoside-Diphosphate Reductase (CDP) (RNDR3), EC 1.17.4.1
   CDP + Reduced thioredoxin -> dCDP + H2O + Oxidized thioredoxin  (cytosol)
   Genes: CE10_RS13605 or (CE10_RS16050 and CE10_RS16045 and CE10_RS16040) or CE10_RS13600

36. Deoxyguanylate Kinase (dGMP:ATP) (DGK1), EC 2.7.4.12, 2.7.4.13, 2.7.4.8
   ATP + dGMP <-> ADP + dGDP  (cytosol)
   Genes: CE10_RS24785 or CE10_RS21705

37. adenylate kinase (dGTP) (ADK9)
   AMP + dGTP <-> ADP + dGDP  (cytosol)
   Genes: 1072459.4.457_17.peg

38. Nucleoside-Diphosphate Kinase (ATP:dGDP) (NDPK5), EC 2.7.4.6
   ATP + dGDP <-> ADP + dGTP  (cytosol)
   Genes: CE10_RS15295

39. Deoxyuridine Kinase (ATP:Deoxyuridine) (DURIK1), EC 2.7.1.145, 2.7.1.21
   ATP + Deoxyuridine -> ADP + dUMP + H+  (cytosol)
   Genes: CE10_RS07395

40. Thymidylate Synthase (TMDS), EC 2.1.1.45
   dUMP + 5,10-Methylenetetrahydrofolate -> 7,8-Dihydrofolate + dTMP  (cytosol)
   Genes: 1072459.4.3291_20.peg

41. DTMP Kinase (DTMPK), EC 2.7.4.12, 2.7.4.13, 2.7.4.9
   ATP + dTMP -> ADP + dTDP  (cytosol)
   Genes: CE10_RS06135

42. adenylate kinase (dTTP) (ADK10)
   AMP + dTTP <-> ADP + dTDP  (cytosol)
   Genes: 1072459.4.457_17.peg

43. Nucleoside-Diphosphate Kinase (ATP:dTDP) (NDPK4), EC 2.7.4.6
   ATP + dTDP <-> ADP + dTTP  (cytosol)
   Genes: CE10_RS15295

44. Deoxyuridine Phosphorylase (DURIPP), EC 2.4.2.1, 2.4.2.2, 2.4.2.3, 2.4.2.4
   Deoxyuridine + phosphate <-> 2-Deoxy-D-ribose 1-phosphate + uracil  (cytosol)
   Genes: CE10_RS26710

45. guanosine-5-triphosphate,3-diphosphate diphosphatase (GTPDPDP), EC 3.6.1.40
   Guanosine 3-diphosphate 5-triphosphate + H2O -> H+ + phosphate + Guanosine 3,5-bis(diphosphate)  (cytosol)
   Genes: CE10_RS22830

46. guanosine-3,5-bis(diphosphate) 3-diphosphatase (PPGPPDP), EC 3.1.7.2
   H2O + Guanosine 3,5-bis(diphosphate) -> GDP + Diphosphate  (cytosol)
   Genes: CE10_RS16615 or CE10_RS21715

47. Inosine hydrolase (INSH), EC 3.2.2.8
   H2O + Inosine -> Hypoxanthine + D-ribose  (cytosol)
   Genes: CE10_RS13205 or CE10_RS00175

48. Nucleoside-Diphosphate Kinase (ATP:GDP) (NDPK1), EC 2.7.4.6
   ATP + GDP <-> ADP + GTP  (cytosol)
   Genes: CE10_RS15295

49. 5-Nucleotidase (dAMP) (NTD6), EC 3.1.3.5, 3.1.3.89
   dAMP(2-) + H2O -> 2-deoxyadenosine + phosphate  (cytosol)
   Genes: CE10_RS02350 or CE10_RS23800 or CE10_RS23810 or CE10_RS23795

50. Deoxyadenosine Deaminase (DADA), EC 3.5.4.4
   2-deoxyadenosine + H2O + H+ -> Deoxyinosine + Ammonium  (cytosol)
   Genes: CE10_RS09885

51. 5-Nucleotidase (AMP) (NTD7), EC 3.1.3.5
   AMP + H2O -> Adenosine + phosphate  (cytosol)
   Genes: CE10_RS02350 or CE10_RS23795 or CE10_RS23810 or CE10_RS23800

52. 5-Nucleotidase (dGMP) (NTD8), EC 3.1.3.5, 3.1.3.89
   dGMP + H2O -> Deoxyguanosine + phosphate  (cytosol)
   Genes: CE10_RS23795 or CE10_RS23810 or CE10_RS23800 or CE10_RS02350

53. Ribonucleoside-Diphosphate Reductase (ADP) (RNDR1), EC 1.17.4.1
   ADP + Reduced thioredoxin -> dADP + H2O + Oxidized thioredoxin  (cytosol)
   Genes: CE10_RS13605 or (CE10_RS16050 and CE10_RS16040 and CE10_RS16045) or CE10_RS13600

54. adenylate kinase (dATP) (ADK7)
   AMP + dATP <-> ADP + dADP  (cytosol)
   Genes: 1072459.4.457_17.peg

55. guanylate kinase (GMPdATP) (GK2), EC 2.7.4.8
   dATP + GMP <-> dADP + GDP  (cytosol)
   Genes: CE10_RS24785 or CE10_RS21705

56. Nucleoside-Diphosphate Kinase (ATP:dADP) (NDPK8), EC 2.7.4.6
   ATP + dADP <-> ADP + dATP  (cytosol)
   Genes: CE10_RS15295

57. ATP:AMP Phosphotransferase Ec:2.7.4.11 (r0345)
   ATP + dAMP(2-) <-> ADP + dADP  (cytosol)
   Genes: CE10_RS02320

58. Ribonucleoside-Diphosphate Reductase (GDP) (RNDR2), EC 1.17.4.1
   GDP + Reduced thioredoxin -> dGDP + H2O + Oxidized thioredoxin  (cytosol)
   Genes: CE10_RS13605 or (CE10_RS16045 and CE10_RS16040 and CE10_RS16050) or CE10_RS13600

59. Ribonucleoside-Diphosphate Reductase (UDP) (RNDR4), EC 1.17.4.1
   Reduced thioredoxin + UDP -> dUDP + H2O + Oxidized thioredoxin  (cytosol)
   Genes: CE10_RS13605 or (CE10_RS16045 and CE10_RS16040 and CE10_RS16050) or CE10_RS13600

60. ribonucleoside-triphosphate reductase (ATP) (RNTR1), EC 1.17.4.2
   ATP + Reduced thioredoxin -> dATP + H2O + Oxidized thioredoxin  (cytosol)
   Genes: CE10_RS25665

61. ribonucleoside-triphosphate reductase (GTP) (RNTR2), EC 1.17.4.2
   GTP + Reduced thioredoxin -> dGTP + H2O + Oxidized thioredoxin  (cytosol)
   Genes: CE10_RS25665

62. Sulfate Adenylyltransferase (SADT), EC 2.7.7.4
   ATP + H+ + sulfate -> 5-adenylyl sulfate(2-) + Diphosphate  (cytosol)
   Genes: 1072459.4.3214_9.peg or 1072459.4.3215_10.peg

63. Adenylyl-Sulfate Kinase (ADSK), EC 2.7.1.25
   5-adenylyl sulfate(2-) + ATP -> ADP + H+ + Phosphoadenosine phosphosulfate  (cytosol)
   Genes: 1072459.4.3213.peg

64. Thymidine Kinase (ATP:Thymidine) (TMDK1), EC 2.7.1.145, 2.7.1.21
   ATP + Thymidine -> ADP + dTMP + H+  (cytosol)
   Genes: CE10_RS07395

65. UMP Kinase (UMPK), EC 2.7.4.14, 2.7.4.22, 2.7.4.4
   ATP + UMP <-> ADP + UDP  (cytosol)

66. Adenylosuccinate Synthase (ADSS), EC 6.3.4.4
   L-aspartate + GTP + IMP -> N6-(1,2-Dicarboxyethyl)-AMP + GDP + 2 H+ + phosphate  (cytosol)
   Genes: 1072459.4.4951.peg

67. ITPcytidine 5-phosphotransferase (CYTDK3), EC 2.7.4.14
   Cytidine + ITP(3-) -> CMP + H+ + IDP(3-)  (cytosol)
   Genes: CE10_RS04885

68. Nucleoside-Diphosphate Kinase (ATP:IDP) (NDPK9), EC 2.7.4.6
   ATP + IDP(3-) <-> ADP + ITP(3-)  (cytosol)
   Genes: CE10_RS15295

69. Guanylate Kinase (GMP:ATP) (GK1), EC 2.7.4.8
   ATP + GMP <-> ADP + GDP  (cytosol)
   Genes: CE10_RS24785 or CE10_RS21705

70. GMP Reductase (GMPR), EC 1.7.1.7
   GMP + 2 H+ + NADPH -> IMP + NADP+ + Ammonium  (cytosol)
   Genes: 1072459.4.110.peg

71. IMP Dehydrogenase (IMPD), EC 1.1.1.205
   H2O + IMP + NAD+ -> H+ + NADH + Xanthosine 5-phosphate  (cytosol)
   Genes: 1072459.4.2979_19.peg

72. GMP Synthase (GMPS2), EC 6.3.5.2
   ATP + L-glutamine + H2O + Xanthosine 5-phosphate -> AMP + L-glutamate + GMP + 2 H+ + Diphosphate  (cytosol)
   Genes: 1072459.4.2980_17.peg

73. 5-Nucleotidase (GMP) (NTD9), EC 3.1.3.5
   GMP + H2O -> Guanosine + phosphate  (cytosol)
   Genes: CE10_RS02350 or CE10_RS23800 or CE10_RS23810 or CE10_RS23795

74. Guanosine ribohydrolase (GNNUC), EC 3.2.2.1
   Guanosine + H2O -> Guanine + D-ribose  (cytosol)
   Genes: CE10_RS00175 or CE10_RS13205

75. guanosine kinase (GSNK), EC 2.7.1.73
   ATP + Guanosine -> ADP + GMP + H+  (cytosol)
   Genes: CE10_RS02335

76. 5-Nucleotidase (XMP) (NTD10), EC 3.1.3.5
   H2O + Xanthosine 5-phosphate -> phosphate + xanthosine  (cytosol)
   Genes: CE10_RS02350 or CE10_RS23800 or CE10_RS23810 or CE10_RS23795

77. Xanthosine hydrolase (XTSNH), EC 3.2.2.8
   H2O + xanthosine -> D-ribose + Xanthine  (cytosol)
   Genes: CE10_RS00175 or CE10_RS13205

Genes: CE10_RS25545, CE10_RS22220, 1072459.4.457_17.peg, CE10_RS02320, CE10_RS22975, CE10_RS18580, CE10_RS18475, 1072459.4.3213.peg, 1072459.4.4951.peg, CE10_RS11840, CE10_RS00295, CE10_RS25550, CE10_RS16595, CE10_RS12410, CE10_RS04885, CE10_RS09885, CE10_RS12405, CE10_RS24785, CE10_RS21705, CE10_RS06135, CE10_RS07395, CE10_RS26710, 1072459.4.110.peg, 1072459.4.2980_17.peg, CE10_RS00175, CE10_RS13205, CE10_RS02335, CE10_RS22830, CE10_RS17150, CE10_RS17155, CE10_RS17160, 1072459.4.2979_19.peg, CE10_RS15295, 1072459.4.2993_16.peg, CE10_RS02350, CE10_RS23800, CE10_RS23810, CE10_RS23795, CE10_RS16615, CE10_RS21715, CE10_RS14485, CE10_RS13605, CE10_RS16050, CE10_RS16040, CE10_RS16045, CE10_RS13600, CE10_RS25665, 1072459.4.3214_9.peg, 1072459.4.3215_10.peg, 1072459.4.3291_20.peg